Prokaryote_Universal (emmamglass/reconstructor): D-sorbitol degradation I
Organism: an organism or community that the file does not name
3 reactions.
The model file names no subsystems; reactions are grouped by the subsystem or pathway that their identifiers have in BiGG, VMH, KEGG or MetaCyc, so a group may be only a fragment of its pathway.

1. D-Sorbitol 2-Dehydrogenase (rxn24346_c), EC 1.1.1.124, 1.1.1.138, 1.1.1.14
   NAD + Sorbitol <=> NADH + H+ + keto-D-fructose  (cytosol)

2. rxn47175_c
   keto-D-fructose <=> FRUCTOSE  (cytosol)

3. D-sorbitol 2-dehydrogenase (rxn37282_c), EC 1.1.1.14
   NAD + Sorbitol <=> NADH + H+ + FRUCTOSE  (cytosol)